Pyrimidine metabolism in an organism or community that the file does not name
Subsystem of SRR9275310.asm1 (Gibbons-Lab/2021_microbiome_course_data), a genome-scale metabolic model of an organism or community that the file does not name. It holds 20 reactions and 8 genes.
The model file names no subsystems; reactions are grouped by the subsystem or pathway that their identifiers have in BiGG, VMH, KEGG or MetaCyc, so a group may be only a fragment of its pathway.

1. DATP:cytidine 5'-phosphotransferase, EC 2.7.1.48
   Cytidine + DATP → CMP + DADP + H+  (cytosol)
   Genes: k141_868_28
   KEGG R01548; MetaNetX MNXR97172

2. DATP:uridine 5'-phosphotransferase, EC 2.7.1.48
   DATP + Uridine → DADP + H+ + UMP  (cytosol)
   Genes: k141_868_28
   KEGG R01549; MetaNetX MNXR97177

3. DCMP deaminase, EC 3.5.4.12
   DCMP + H2O + H+ → DUMP + Ammonium  (cytosol)
   Genes: k141_1620_11 or k141_1897_30
   Rhea 22924, 22925; KEGG R01663; MetaNetX MNXR97185

4. DGTP:cytidine 5'-phosphotransferase, EC 2.7.1.48
   Cytidine + DGTP → CMP + DGDP + H+  (cytosol)
   Genes: k141_868_28
   KEGG R02091; MetaNetX MNXR97326

5. DGTP:uridine 5'-phosphotransferase, EC 2.7.1.48
   DGTP + Uridine → DGDP + H+ + UMP  (cytosol)
   Genes: k141_868_28
   KEGG R01880; MetaNetX MNXR97351

6. Dihydropyrimidinase, EC 3.5.2.2
   5,6-dihydrouracil + H2O → N-Carbamoyl-beta-alanine + H+  (cytosol)
   Genes: k141_1967_111
   Rhea 16121, 16122; KEGG R02269; MetaNetX MNXR97432

7. Beta-ureidopropionase, EC 3.5.1.6
   N-Carbamoyl-beta-alanine + H2O + 2 H+ → Beta-Alanine + CO2 + Ammonium  (cytosol)
   Genes: k141_1661_28
   Rhea 11184, 11185; KEGG R00905; MetaNetX MNXR96347

8. DTTP:cytidine 5'-phosphotransferase, EC 2.7.1.48
   Cytidine + DTTP → CMP + DTDP + H+  (cytosol)
   Genes: k141_868_28
   KEGG R02096; MetaNetX MNXR97808

9. DTTP:uridine 5'-phosphotransferase, EC 2.7.1.48
   DTTP + Uridine → DTDP + H+ + UMP  (cytosol)
   Genes: k141_868_28
   KEGG R02097; MetaNetX MNXR97811

10. RNTR3_2
   CTP + Reduced FMN → DCTP + FMN C17H19N4O9P + H2O  (cytosol)
   Genes: k141_1217_48

11. DCTP:cytidine 5'-phosphotransferase, EC 2.7.1.48
   Cytidine + DCTP → CMP + DCDP + H+  (cytosol)
   Genes: k141_868_28
   KEGG R02371; MetaNetX MNXR97200

12. DCTP:uridine 5'-phosphotransferase, EC 2.7.1.48
   DCTP + Uridine → DCDP + H+ + UMP  (cytosol)
   Genes: k141_868_28
   KEGG R02327; MetaNetX MNXR97206

13. RNTR4_2
   Reduced FMN + UTP → DUTP + FMN C17H19N4O9P + H2O  (cytosol)
   Genes: k141_1217_48

14. DUTP:cytidine 5'-phosphotransferase, EC 2.7.1.48
   Cytidine + DUTP ⇌ CMP + DUDP + H+  (cytosol)
   Genes: k141_868_28
   KEGG R02372; MetaNetX MNXR97821

15. DUTP:uridine 5'-phosphotransferase, EC 2.7.1.48
   DUTP + Uridine → DUDP + H+ + UMP  (cytosol)
   Genes: k141_868_28
   KEGG R02332; MetaNetX MNXR97823

16. UTP:cytidine 5'-phosphotransferase, EC 2.7.1.48
   Cytidine + UTP → CMP + H+ + UDP  (cytosol)
   Genes: k141_868_28
   KEGG R00516; MetaNetX MNXR105173

17. UTP:uridine 5'-phosphotransferase, EC 2.7.1.48
   Uridine + UTP → H+ + UDP + UMP  (cytosol)
   Genes: k141_868_28
   KEGG R00967; MetaNetX MNXR105177

18. ITP:cytidine 5'-phosphotransferase, EC 2.7.1.48
   Cytidine + ITP → CMP + H+ + IDP  (cytosol)
   Genes: k141_188_22 or k141_868_28
   KEGG R00962; MetaNetX MNXR100885

19. Pyruvate kinase(5), EC 2.7.1.40
   H+ + IDP + Phosphoenolpyruvate → ITP + Pyruvate  (cytosol)
   Genes: k141_195_69
   KEGG R00724; MetaNetX MNXR103374

20. Uridine kinase (ITP:Uridine), EC 2.7.1.48
   ITP + Uridine → H+ + IDP + UMP  (cytosol)
   Genes: k141_188_22 or k141_868_28
   KEGG R00970; MetaNetX MNXR105164